Benzoate degradation in Clostridium botulinum B1 str Okra
Subsystem of AGORA2 Clostridium botulinum B1 str Okra, a genome-scale metabolic model of Clostridium botulinum B1 str Okra, version 2.01. It holds 5 reactions and 6 genes.

1. 1,2-dihydrodihydroxybenzoate dehydrogenase, EC 1.3.1.25
   cis-1,2-dihydroxycyclohexa-3,5-diene-1-carboxylate + NAD+ -> Catechol + CO2 + H+ + NADH  (cytosol)
   Genes: CLD_RS06440

2. 4-Carboxy-2-hydroxymuconate semialdehyde Hydrolase
   4-Carboxy-2-hydroxymuconate semialdehyde + H2O <-> 4-Carboxy-2-oxo-4-pentenoate + Formate + H+  (cytosol)
   Genes: CLD_RS05030

3. 4-carboxymuconolactone decarboxylase, EC 4.1.1.44
   2-Carboxy-2,5-dihydro-5-oxofuran-2-acetate + H+ -> 5-Oxo-4,5-dihydrofuran-2-acetate + CO2  (cytosol)
   Genes: WP_003405209.1 or CLD_RS09000 or WP_003405392.1

4. 4-hydroxy-3-polyprenylbenzoate carboxy-lyase
   2-Polyprenylphenol + CO2 <-> 4-Hydroxy-3-polyprenylbenzoate + H+  (cytosol)
   Genes: WP_012343074.1

5. 4-Oxalocrotonate decarboxylase
   H2O + H+ + 4-Oxalocrotonate <-> 4-Hydroxy-2-oxopentanoate + CO2  (cytosol)
   Genes: WP_012343074.1

Genes: CLD_RS06440, CLD_RS05030, WP_003405209.1, CLD_RS09000, WP_003405392.1, WP_012343074.1